One subsystem of Pichia pastoris GEM model (Ampholyt/ppa-yli-comparison), a genome-scale metabolic model of Komagataella pastoris: 15 reactions.

- H+ + NADPH + 2-Dehydropantoate <-> NADP + (R)-Pantoate in the mitochondria. 2-dehydropantoate 2-reductase, mitochondrial (EC 1.1.1.169), no gene assigned.
- H2O + Oxygen + N1-Acetylspermine <-> H2O2 + 3-Aminopropanal + N1-Acetylspermidine in the cytosol. poylamine oxidase (EC 1.5.3.16), no gene assigned.
- H2O + Oxygen + N1-Acetylspermidine <-> H2O2 + 3-Aminopropanal + N-Acetylputrescine in the cytosol. polyamine oxidase, no gene assigned.
- H2O + NAD+ + 3-Aminopropanal <-> 2 H+ + NADH + beta-Alanine in the cytosol. aldehyde dehydrogenase (3-aminopropanal, NAD) (EC 1.2.1, 1.2.1.19, 1.2.1.3), no gene assigned.
- ATP + beta-Alanine + (R)-Pantoate <-> Diphosphate + H+ + AMP + (R)-Pantothenate in the cytosol. pantothenate synthase (EC 6.3.2.1), no gene assigned.
- ATP + (R)-Pantothenate <-> H+ + ADP + D-4'-Phosphopantothenate in the cytosol. pantothenate kinase (EC 2.7.1.33), no gene assigned.
- CTP + L-Cysteine + D-4'-Phosphopantothenate <-> Diphosphate + H+ + CMP + N-((R)-4-Phosphopantothenoyl)-L-cysteine in the cytosol. phosphopantothenate-cysteine ligase (EC 6.3.2.5), no gene assigned.
- H+ + N-((R)-4-Phosphopantothenoyl)-L-cysteine <-> CO2 + Pantetheine 4'-phosphate in the cytosol. phosphopantothenoylcysteine decarboxylase (EC 4.1.1.36), no gene assigned.
- H+ + ATP + Pantetheine 4'-phosphate <-> Diphosphate + Dephospho-CoA in the cytosol. pantetheine-phosphate adenylyltransferase (EC 2.7.7.3), no gene assigned.
- ATP + Dephospho-CoA <-> H+ + ADP + CoA in the cytosol. dephospho-CoA kinase (EC 2.7.1.24), no gene assigned.
- H2O + Oxygen + Spermine <-> H2O2 + 3-Aminopropanal + Spermidine in the cytosol. poylamine oxidase (EC 1.5.3.16, 1.5.3.17), no gene assigned.
- Dethiobiotin + Sulfur <-> 2 H+ + Biotin in the cytosol. biotin synthase (EC 2.8.1.6), no gene assigned.
- H+ + ATP + Biotin <-> Diphosphate + Biotinyl-5'-AMP in the cytosol. biotin-[acetyl-CoA-carboxylase] ligase (EC 6.2.1.11, 6.3.4.10, 6.3.4.11), no gene assigned.
- H2O + 5,10-Methylenetetrahydrofolate + 3-Methyl-2-oxobutanoate <-> Tetrahydrofolate + 2-Dehydropantoate in the cytosol. 3-methyl-2-oxobutanoate hydroxymethyltransferase (EC 2.1.2.11), no gene assigned.
- H+ + NADPH + 2-Dehydropantoate <-> NADP + (R)-Pantoate in the cytosol. 2-dehydropantoate 2-reductase (EC 1.1.1.169), no gene assigned.

Subsystem: Pantothenate and CoA Biosynthesis